Glycerophospholipid metabolism - Staphylococcus aureus subsp. aureus ST228/16125 (MRSA)
KEGG pathway sauw00564
Organism: Staphylococcus aureus subsp. aureus ST228/16125 (MRSA) (Prokaryotes > Bacteria > Bacilli > Staphylococcus)
Derived from the reference map by orthology, which does not show that the pathway is active here.
Class: Metabolism > Lipid metabolism

[Reactions]
* Phosphatidate => CDP-diacylglycerol. CTP + Phosphatidate <=> Diphosphate + CDP-diacylglycerol (R01799, EC 2.7.7.41). Catalysed by phosphatidate cytidylyltransferase: cdsA (SAI5S5_1009010).
* 1,2-Diacyl-sn-glycerol => Phosphatidate. ATP + 1,2-Diacyl-sn-glycerol <=> ADP + Phosphatidate (R02240, EC 2.7.1.107). Catalysed by diacylglycerol kinase (ATP): dagK (SAI5S5_1014340).
* sn-Glycero-3-phosphocholine => sn-Glycerol 3-phosphate + Choline. sn-Glycero-3-phosphocholine + H2O <=> Choline + sn-Glycerol 3-phosphate (R01030, EC 3.1.4.46). Catalysed by glycerophosphoryl diester phosphodiesterase: SAI5S5_1000260, SAI5S5_1001730, glpQ (SAI5S5_1006670), SAI5S5_1007930, SAI5S5_1012550.
* sn-Glycerol 3-phosphate <=> Glycerone phosphate. sn-Glycerol 3-phosphate + NAD+ <=> Glycerone phosphate + NADH + H+ (R00842, EC 1.1.1.94). Catalysed by glycerol-3-phosphate dehydrogenase (NAD(P)+): gpsA (SAI5S5_1010620).
* 1-Acyl-sn-glycerol 3-phosphate => Phosphatidate. Phosphatidate + CoA <=> 1-Acyl-sn-glycerol 3-phosphate + Acyl-CoA (R02241, EC 2.3.1.51). Catalysed by 1-acyl-sn-glycerol-3-phosphate acyltransferase: SAI5S5_1012610.
* sn-Glycerol 1-phosphate => Heptaprenylglyceryl phosphate. sn-Glycerol 1-phosphate + all-trans-Heptaprenyl diphosphate <=> Heptaprenylglyceryl phosphate + Diphosphate (R12699, EC 2.5.1.-). Catalysed by heptaprenylglyceryl phosphate synthase: SAI5S5_1014410.
* Heptaprenylglycerol => Diacetylheptaprenylglycerol. Heptaprenylglycerol + 2 Acetyl-CoA <=> Diacetylheptaprenylglycerol + 2 CoA (R12701, EC 2.3.1.-). Catalysed by heptaprenylglycerol acetyltransferase: SAI5S5_1005920.
* sn-Glycerol 3-phosphate <=> Glycerone phosphate. sn-Glycerol 3-phosphate + NADP+ <=> Glycerone phosphate + NADPH + H+ (R00844, EC 1.1.1.94). Catalysed by glycerol-3-phosphate dehydrogenase (NAD(P)+): gpsA.
* sn-Glycerol 3-phosphate <=> Glycerone phosphate. sn-Glycerol 3-phosphate + FAD <=> Glycerone phosphate + FADH2 (R00848, EC 1.1.5.3). Catalysed by glycerol-3-phosphate dehydrogenase: glpD (SAI5S5_1009330).
* sn-Glycerol 3-phosphate => 1-Acyl-sn-glycerol 3-phosphate. Acyl phosphate + sn-Glycerol 3-phosphate <=> 1-Acyl-sn-glycerol 3-phosphate + Orthophosphate (R12241, EC 2.3.1.275). Catalysed by acyl phosphate:glycerol-3-phosphate acyltransferase: plsY (SAI5S5_1009680).
* sn-Glycero-3-phosphoethanolamine => Ethanolamine + sn-Glycerol 3-phosphate. sn-Glycero-3-phosphoethanolamine + H2O <=> Ethanolamine + sn-Glycerol 3-phosphate (R01470, EC 3.1.4.46). Catalysed by glycerophosphoryl diester phosphodiesterase: SAI5S5_1000260, SAI5S5_1001730, glpQ, SAI5S5_1007930, SAI5S5_1012550.
* CDP-diacylglycerol => Phosphatidylglycerophosphate. CDP-diacylglycerol + sn-Glycerol 3-phosphate <=> CMP + Phosphatidylglycerophosphate (R01801, EC 2.7.8.5). Catalysed by CDP-diacylglycerol---glycerol-3-phosphate 3-phosphatidyltransferase: pgsA (SAI5S5_1009190).
* Phosphatidylglycerophosphate => Phosphatidylglycerol. Phosphatidylglycerophosphate + H2O <=> Phosphatidylglycerol + Orthophosphate (R02029, EC 3.1.3.27). Catalysed by phosphatidylglycerophosphatase: SAI5S5_1011590.
* Phosphatidylglycerol => Cardiolipin. 2 Phosphatidylglycerol <=> Cardiolipin + Glycerol (R07390, EC 2.7.8.-). Catalysed by cardiolipin synthase A/B: cls1 (SAI5S5_1009420), cls (SAI5S5_1015320).

[Other genes on the map]
* SAI5S5_1012930: Lysophospholipase homolog [K01048; EC 3.1.1.5]
